One subsystem of SRR9275277.asm1 (Gibbons-Lab/2021_microbiome_course_data), a genome-scale metabolic model of an organism or community that the file does not name: 4 reactions and 5 genes.
The model file names no subsystems; reactions are grouped by the subsystem or pathway that their identifiers have in BiGG, VMH, KEGG or MetaCyc, so a group may be only a fragment of its pathway.

reaction | equation | compartment | EC | gene rule | PMID
FMN reductase  NADPH dependent | FMN C17H19N4O9P + H+ + NADPH => Flavin mononucleotide reduced C17H21N4O9P + NADP+ | cytosol | - | k141_62_7 | -
Menaquinol oxidase  71 protons | 2 H+ [cytosol] + Menaquinol 7 [cytosol] + 0.5 O2 [cytosol] => H2O [cytosol] + 2 H+ [extracellular space] + Menaquinone 7 [cytosol] | several | - | k141_6_28 or (k141_6_28 and k141_9_2) | -
NADH dehydrogenase  Menaquinone 7  no proton | H+ + Menaquinone 7 + NADH => Menaquinol 7 + NAD+ | cytosol | - | k141_39_30 | -
Nitrate reductase | 2 H+ [cytosol] + Menaquinol 7 [cytosol] + Nitrate [cytosol] => H2O [cytosol] + 2 H+ [extracellular space] + Menaquinone 7 [cytosol] + Nitrite [cytosol] | several | - | k141_60_20 | -

Subsystem: Membrane bioenergetics